One subsystem of Path2Models BMID000000142538, a genome-scale metabolic model of Oligotropha carboxidovorans (strain OM4): 17 reactions and 14 genes.
The model assigns no subsystems; reactions are grouped by the KEGG pathway of their KEGG reaction, so a group may be only a fragment of its pathway. Arrows are two-way because the pipeline did not curate directions.

1. L-Glutamate:ammonia ligase (ADP-forming), EC 6.3.1.2
   H(+) + L-glutamine zwitterion + ADP + phosphate <-> NH4(+) + ATP + L-glutamate  (intracellular)
   Genes: OCA4_c21160

2. L-Glutamate:NADP+ oxidoreductase (transaminating), EC 1.4.1.13
   H(+) + 2-oxoglutarate + L-glutamine zwitterion + NADPH <-> NADP(+) + 2 L-glutamate  (intracellular)
   Genes: OCA4_c29650 or OCA4_c29660 or OCA4_c09350 or OCA4_c10460 or OCA4_c06460

3. L-glutamate:NAD+ oxidoreductase (transaminating), EC 1.4.1.14
   H(+) + NADH(2-) + 2-oxoglutarate + L-glutamine zwitterion <-> NAD(+) + 2 L-glutamate  (intracellular)
   Genes: OCA4_c29650 or OCA4_c29660 or OCA4_c09350 or OCA4_c10460 or OCA4_c06460

4. L-Glutamate:NADP+ oxidoreductase (deaminating), EC 1.4.1.13, 1.4.1.2, 1.4.1.3, 1.4.1.4
   H2O + NADP(+) + L-glutamate <-> H(+) + NH4(+) + 2-oxoglutarate + NADPH  (intracellular)
   Genes: OCA4_c10460 or OCA4_c09350 or OCA4_c29650 or OCA4_c29660

5. L-glutamate:NAD+ oxidoreductase (deaminating), EC 1.4.1.2, 1.4.1.3, 1.4.1.4
   H2O + NAD(+) + L-glutamate <-> H(+) + NADH(2-) + NH4(+) + 2-oxoglutarate  (intracellular)
   Genes: OCA4_c10460 or OCA4_c09350 or OCA4_c29650 or OCA4_c29660

6. NIRBD-RXN.c, EC 1.6.6.-, 1.7.1.4
   5 H(+) + 3 NADH(2-) + nitrite <-> NH4(+) + 2 H2O + 3 NAD(+)  (intracellular)
   Genes: OCA4_c12400 or OCA4_c12410

7. nitrite:NAD+ oxidoreductase, EC 1.17.3.2, 1.7.1.1, 1.7.1.2
   H(+) + NADH(2-) + nitrate <-> nitrite + H2O + NAD(+)  (intracellular)
   Genes: OCA4_c12420 or OCA4_c29150

8. nitrite:acceptor oxidoreductase, EC 1.7.99.4
   nitrite + H2O + an oxidized electron acceptor <-> nitrate + AH2  (intracellular)
   Genes: OCA4_c12420 or OCA4_c29150

9. nitrite:ferredoxin oxidoreductase, EC 1.7.7.2
   nitrite + 2 oxidized ferredoxin + H2O <-> 2 reduced ferredoxin + nitrate  (intracellular)
   Genes: OCA4_c12420 or OCA4_c29150

10. Ammonia:ferredoxin oxidoreductase, EC 1.7.7.1
   7 H(+) + nitrite + 6 reduced ferredoxin <-> NH4(+) + 6 oxidized ferredoxin + 2 H2O  (intracellular)
   Genes: OCA4_c12400 or OCA4_c12410

11. Formamide amidohydrolase, EC 3.5.1.49
   formamide + H2O <-> NH4(+) + formate  (intracellular)
   Genes: OCA4_c10110

12. Nitrite reductase (NAD(P)H), EC 1.7.1.4
   5 H(+) + nitrite + 3 NADPH <-> NH4(+) + 2 H2O + 3 NADP(+)  (intracellular)
   Genes: OCA4_c12400 or OCA4_c12410

13. nitrite:NADP+ oxidoreductase, EC 1.7.1.1, 1.7.1.2, 1.7.1.3
   H(+) + nitrate + NADPH <-> nitrite + H2O + NADP(+)  (intracellular)
   Genes: OCA4_c12420 or OCA4_c29150

14. nitric-oxide:ferricytochrome-c oxidoreductase, EC 1.7.2.1
   H2O + nitric oxide + ferricytochrome c <-> H(+) + nitrite + ferrocytochrome c  (intracellular)
   Genes: OCA4_c08650 or OCA4_c25190

15. ammonia:ferricytochrome-c oxidoreductase, EC 1.7.2.2
   6 H(+) + nitrite + 6 ferrocytochrome c <-> NH4(+) + 2 H2O + 6 ferricytochrome c  (intracellular)
   Genes: OCA4_c12400 or OCA4_c12410

16. nitric-oxide:oxidized azurin oxidoreductase, EC 1.7.2.1
   H2O + nitric oxide + an oxidized azurin <-> H(+) + nitrite + a reduced azurin  (intracellular)
   Genes: OCA4_c08650 or OCA4_c25190

17. carbonate hydro-lyase (carbon-dioxide-forming), EC 1.6.5.4, 4.2.1.1
   H(+) + bicarbonate <-> CO(2) + H2O  (intracellular)
   Genes: OCA4_c02410

Genes: OCA4_c29650, OCA4_c29660, OCA4_c09350, OCA4_c10460, OCA4_c06460, OCA4_c21160, OCA4_c10110, OCA4_c12420, OCA4_c29150, OCA4_c12400, OCA4_c12410, OCA4_c08650, OCA4_c25190, OCA4_c02410

Subsystem: Nitrogen metabolism